Path2Models BMID000000141023: Peptidoglycan biosynthesis
Organism: Vibrio vulnificus (strain MO6-24/O)
14 reactions and 21 genes.
The model assigns no subsystems; reactions are grouped by the KEGG pathway of their KEGG reaction, so a group may be only a fragment of its pathway. Arrows are two-way because the pipeline did not curate directions.

1. UDP-N-acetylmuramoyl-L-alanyl-D-glutamyl-meso-2,6-diaminoheptanedioate:D-alanyl-D-alanine ligase(ADP-forming), EC 6.3.2.10, 6.3.2.15
   H(+) + UDP-N-acetylmuramoyl-L-alanyl-D-glutamyl-6-carboxy-L-lysyl-D-alanyl-D-alanine + ADP + phosphate <=> UDP-N-acetylmuramoyl-L-alanyl-D-gamma-glutamyl-meso-2,6-diaminoheptanedioate(4-) + ATP + D-alanyl-D-alanine  (intracellular)
   Genes: VVMO6_02581 or MetaCyc_GJJH_2693_MONOMER
   KEGG R04617

2. D-alanine:D-alanine ligase (ADP-forming), EC 6.3.2.4
   H(+) + D-alanyl-D-alanine + ADP + phosphate <=> 2 D-alanine zwitterion + ATP  (intracellular)
   Genes: VVMO6_03772 or MetaCyc_GJJH_2508_MONOMER or MetaCyc_GJJH_3906_MONOMER
   KEGG R01150

3. UDP-N-acetylmuramoyl-L-alanyl-D-glutamyl-L-lysine:alanyl-D-alanine ligase (ADP-forming), EC 6.3.2.10
   H(+) + ADP + UDP-N-acetyl-alpha-D-muramoyl-L-alanyl-gamma-D-glutamyl-L-lysyl-D-alanyl-D-alanine + phosphate <=> ATP + D-alanyl-D-alanine + UDP-N-acetylmuramoyl-L-alanyl-D-gamma-glutamyl-L-lysine(3-)  (intracellular)
   Genes: VVMO6_02581
   KEGG R04573

4. UDP-N-acetylmuramoyl-L-alanyl-D-glutamate:(L)-meso-2,6-diaminoheptanedioate gamma-ligase (ADP-forming), EC 6.3.2.13
   H(+) + UDP-N-acetylmuramoyl-L-alanyl-D-gamma-glutamyl-meso-2,6-diaminoheptanedioate(4-) + ADP + phosphate <=> ATP + meso-2,6-diaminopimelic acid dizwitterion + UDP-N-acetylmuramoyl-L-alanyl-D-glutamate(4-)  (intracellular)
   Genes: VVMO6_02582 or MetaCyc_GJJH_2694_MONOMER
   KEGG R02788

5. UDP-N-acetylmuramoyl-L-alanine:D-glutamate ligase(ADP-forming), EC 6.3.2.9
   H(+) + ADP + phosphate + UDP-N-acetylmuramoyl-L-alanyl-D-glutamate(4-) <=> UDP-N-acetylmuramoyl-L-alaninate(3-) + ATP + D-glutamate  (intracellular)
   Genes: VVMO6_02579 or MetaCyc_GJJH_2691_MONOMER
   KEGG R02783

6. UDP-N-acetylmuramate:L-alanine ligase (ADP-forming), EC 6.3.2.8
   H(+) + UDP-N-acetylmuramoyl-L-alaninate(3-) + ADP + phosphate <=> ATP + L-alanine zwitterion + UDP-N-acetyl-alpha-D-muramate  (intracellular)
   Genes: VVMO6_02576 or MetaCyc_GJJH_2688_MONOMER
   KEGG R03193

7. UDP-N-acetylmuramate:NADP+ oxidoreductase, EC 1.1.1.158
   H(+) + NADH(2-) + UDP-N-acetyl-3-O-(1-carboxylatovinyl)-alpha-D-glucosamine <=> UDP-N-acetyl-alpha-D-muramate + NAD(+)  (intracellular)
   Genes: VVMO6_00154
   KEGG R03191

8. UDP-N-acetylmuramate:NADP+ oxidoreductase, EC 1.1.1.158
   H(+) + UDP-N-acetyl-3-O-(1-carboxylatovinyl)-alpha-D-glucosamine + NADPH <=> NADP(+) + UDP-N-acetyl-alpha-D-muramate  (intracellular)
   Genes: VVMO6_00154 or MetaCyc_GJJH_171_MONOMER
   KEGG R03192

9. undecaprenyl-diphosphate phosphohydrolase, EC 3.6.1.27
   H2O + Undecaprenyl diphosphate <=> H(+) + ditrans,octacis-undecaprenyl phosphate + phosphate  (intracellular)
   Genes: VVMO6_02620 or MetaCyc_GJJH_2732_MONOMER
   KEGG R05627

10. UDPMurAc(oyl-L-Ala-D-gamma-Glu-L-Lys-D-Ala-D-Ala):undecaprenyl-phosphate phospho-N-acetylmuramoyl-pentapeptide-transferase, EC 2.7.8.13
   undecaprenyldiphosphonato-N-acetylmuramoyl-L-alanyl-D-gamma-glutamyl-L-lysyl-D-alanyl-D-alanine + UMP(2-) <=> UDP-N-acetyl-alpha-D-muramoyl-L-alanyl-gamma-D-glutamyl-L-lysyl-D-alanyl-D-alanine + ditrans,octacis-undecaprenyl phosphate  (intracellular)
   Genes: VVMO6_02580
   KEGG R05629

11. UDP-N-acetylmuramoyl-L-alanyl-gamma-D-glutamyl-meso-2,6-diaminopimeloyl-D-alanyl-D-alanine:undecaprenyl-phosphate phospho-N-acetylmuramoyl-pentapeptide-transferase, EC 2.7.8.13
   UDP-N-acetylmuramoyl-L-alanyl-D-glutamyl-6-carboxy-L-lysyl-D-alanyl-D-alanine + ditrans,octacis-undecaprenyl phosphate <=> N-acetylmuramoyl-L-alanyl-D-glutamyl-meso-2,6-diaminopimelyl-D-alanyl-D-alanine-diphosphoundecaprenol + UMP(2-)  (intracellular)
   Genes: VVMO6_02580 or MetaCyc_GJJH_2692_MONOMER
   KEGG R05630

12. UDP-N-acetyl-D-glucosamine:undecaprenyl-diphospho-N-acetylmuramoyl-L-alanyl-gamma-D-glutamyl-meso-2,6-diaminopimeloyl-D-alanyl-D-alanine 4-beta-N-acetylglucosaminlytransferase, EC 2.4.1.227
   H(+) + N-acetylmuramoyl-L-alanyl-D-glutamyl-meso-2,6-diaminopimelyl-D-alanyl-D-alanine-diphosphoundecaprenyl-N-acetylglucosamine + UDP <=> N-acetylmuramoyl-L-alanyl-D-glutamyl-meso-2,6-diaminopimelyl-D-alanyl-D-alanine-diphosphoundecaprenol + UDP-N-acetyl-alpha-D-glucosamine(2-)  (intracellular)
   Genes: VVMO6_02577 or MetaCyc_GJJH_2689_MONOMER
   KEGG R05032, R06174

13. Phosphoenolpyruvate:UDP-N-acetyl-D-glucosamine 1-carboxyvinyl-transferase, EC 2.5.1.7
   UDP-N-acetyl-alpha-D-glucosamine(2-) + phosphoenolpyruvate <=> UDP-N-acetyl-3-O-(1-carboxylatovinyl)-alpha-D-glucosamine + phosphate  (intracellular)
   Genes: VVMO6_02675 or MetaCyc_GJJH_2788_MONOMER
   KEGG R00660

14. UDP-N-acetyl-D-glucosamine:N-acetyl-alpha-D-muramyl(oyl-L-Ala-gamma-D-Glu-L-Lys-D-Ala-D-Ala)-diphosphoundecaprenol 4-beta-N-acetylglucosaminlytransferase, EC 2.4.1.227
   H(+) + undecaprenyldiphosphonato-N-acetyl-(N-acetylglucosaminyl)muramoyl-L-alanyl-gamma-D-glutamyl-L-lysyl-D-alanyl-D-alanine + UDP <=> undecaprenyldiphosphonato-N-acetylmuramoyl-L-alanyl-D-gamma-glutamyl-L-lysyl-D-alanyl-D-alanine + UDP-N-acetyl-alpha-D-glucosamine(2-)  (intracellular)
   Genes: VVMO6_02577 or MetaCyc_GJJH_2689_MONOMER
   KEGG R05662, R06173

Genes: VVMO6_02581, MetaCyc_GJJH_2693_MONOMER, VVMO6_02582, MetaCyc_GJJH_2694_MONOMER, VVMO6_02576, MetaCyc_GJJH_2688_MONOMER, VVMO6_02579, MetaCyc_GJJH_2691_MONOMER, VVMO6_03772, MetaCyc_GJJH_2508_MONOMER, MetaCyc_GJJH_3906_MONOMER, VVMO6_02675, MetaCyc_GJJH_2788_MONOMER, VVMO6_00154, MetaCyc_GJJH_171_MONOMER, VVMO6_02620, MetaCyc_GJJH_2732_MONOMER, VVMO6_02577, MetaCyc_GJJH_2689_MONOMER, VVMO6_02580, MetaCyc_GJJH_2692_MONOMER